A KEGG organism pathway
Organism: Maribacter sp. HTCC2170 (Prokaryotes > Bacteria > Bacteroidota > Maribacter) (part 1 of 2)
Derived from the reference map by orthology, which does not show that the pathway is active here.

Reaction sequence 1:
1) Pyruvate <=> (S)-2-Acetolactate. (S)-2-Acetolactate + CO2 <=> 2 Pyruvate (R00226, EC 2.2.1.6). Catalysed by acetolactate synthase I/II/III large subunit: FB2170_12296; acetolactate synthase I/III small subunit: FB2170_12291.
2) (S)-2-Acetolactate <=> 3-Hydroxy-3-methyl-2-oxobutanoic acid (R05071, EC 1.1.1.86). Catalysed by ketol-acid reductoisomerase: FB2170_12286.
3) 3-Hydroxy-3-methyl-2-oxobutanoic acid <=> (R)-2,3-Dihydroxy-3-methylbutanoate. (R)-2,3-Dihydroxy-3-methylbutanoate + NADP+ <=> 3-Hydroxy-3-methyl-2-oxobutanoic acid + NADPH + H+ (R04440, EC 1.1.1.86). Catalysed by ketol-acid reductoisomerase: FB2170_12286.
* Alternative to steps 2-3: (S)-2-Acetolactate => (R)-2,3-Dihydroxy-3-methylbutanoate. (R)-2,3-Dihydroxy-3-methylbutanoate + NADP+ <=> (S)-2-Acetolactate + NADPH + H+ (R04439, EC 1.1.1.86). Catalysed by ketol-acid reductoisomerase: FB2170_12286.
4) (R)-2,3-Dihydroxy-3-methylbutanoate <=> 3-Methyl-2-oxobutanoic acid. (R)-2,3-Dihydroxy-3-methylbutanoate <=> 3-Methyl-2-oxobutanoic acid + H2O (R04441, EC 4.2.1.9). Catalysed by dihydroxy-acid dehydratase: FB2170_12301.
5) 3-Methyl-2-oxobutanoic acid <=> L-Valine. L-Valine + 2-Oxoglutarate <=> 3-Methyl-2-oxobutanoic acid + L-Glutamate (R01214, EC 2.6.1.42). Catalysed by branched-chain amino acid aminotransferase: FB2170_01167, FB2170_10369.
6) New starting compound: 2-Oxobutanoate <=> (S)-2-Aceto-2-hydroxybutanoate. Pyruvate + 2-Oxobutanoate <=> (S)-2-Aceto-2-hydroxybutanoate + CO2 (R08648, EC 2.2.1.6). Catalysed by acetolactate synthase I/II/III large subunit: FB2170_12296; acetolactate synthase I/III small subunit: FB2170_12291.
7) (S)-2-Aceto-2-hydroxybutanoate <=> (R)-3-Hydroxy-3-methyl-2-oxopentanoate (R05069, EC 1.1.1.86). Catalysed by ketol-acid reductoisomerase: FB2170_12286.
8) (R)-3-Hydroxy-3-methyl-2-oxopentanoate <=> (R)-2,3-Dihydroxy-3-methylpentanoate. (R)-2,3-Dihydroxy-3-methylpentanoate + NADP+ <=> (R)-3-Hydroxy-3-methyl-2-oxopentanoate + NADPH + H+ (R05068, EC 1.1.1.86). Catalysed by ketol-acid reductoisomerase: FB2170_12286.
9) (R)-2,3-Dihydroxy-3-methylpentanoate <=> (S)-3-Methyl-2-oxopentanoic acid. (R)-2,3-Dihydroxy-3-methylpentanoate <=> (S)-3-Methyl-2-oxopentanoic acid + H2O (R05070, EC 4.2.1.9). Catalysed by dihydroxy-acid dehydratase: FB2170_12301.
10) (S)-3-Methyl-2-oxopentanoic acid <=> L-Isoleucine. L-Isoleucine + 2-Oxoglutarate <=> (S)-3-Methyl-2-oxopentanoic acid + L-Glutamate (R02199, EC 2.6.1.42). Catalysed by branched-chain amino acid aminotransferase: FB2170_01167, FB2170_10369.

Reaction sequence 2:
1) 5-Phospho-alpha-D-ribose 1-diphosphate <=> 1-(5-Phospho-D-ribosyl)-ATP. 1-(5-Phospho-D-ribosyl)-ATP + Diphosphate <=> ATP + 5-Phospho-alpha-D-ribose 1-diphosphate (R01071, EC 2.4.2.17). Catalysed by ATP phosphoribosyltransferase: FB2170_10916.
2) 1-(5-Phospho-D-ribosyl)-ATP <=> Phosphoribosyl-AMP. 1-(5-Phospho-D-ribosyl)-ATP + H2O <=> Phosphoribosyl-AMP + Diphosphate (R04035, EC 3.6.1.31). Catalysed by phosphoribosyl-AMP cyclohydrolase / phosphoribosyl-ATP pyrophosphohydrolase: FB2170_10966.
3) Phosphoribosyl-AMP <=> 5-(5-Phospho-D-ribosylaminoformimino)-1-(5-phosphoribosyl)-imidazole-4-carboxamide. Phosphoribosyl-AMP + H2O <=> 5-(5-Phospho-D-ribosylaminoformimino)-1-(5-phosphoribosyl)-imidazole-4-carboxamide (R04037, EC 3.5.4.19). Catalysed by phosphoribosyl-AMP cyclohydrolase / phosphoribosyl-ATP pyrophosphohydrolase: FB2170_10966.
4) 5-(5-Phospho-D-ribosylaminoformimino)-1-(5-phosphoribosyl)-imidazole-4-carboxamide <=> N-(5'-Phospho-D-1'-ribulosylformimino)-5-amino-1-(5''-phospho-D-ribosyl)-4-imidazolecarboxamide (R04640, EC 5.3.1.16). Catalysed by phosphoribosylformimino-5-aminoimidazole carboxamide ribotide isomerase: FB2170_10946.
5) N-(5'-Phospho-D-1'-ribulosylformimino)-5-amino-1-(5''-phospho-D-ribosyl)-4-imidazolecarboxamide <=> D-erythro-1-(Imidazol-4-yl)glycerol 3-phosphate. N-(5'-Phospho-D-1'-ribulosylformimino)-5-amino-1-(5''-phospho-D-ribosyl)-4-imidazolecarboxamide + L-Glutamine <=> D-erythro-1-(Imidazol-4-yl)glycerol 3-phosphate + 1-(5'-Phosphoribosyl)-5-amino-4-imidazolecarboxamide + L-Glutamate (R04558, EC 4.3.2.10). Catalysed by imidazole glycerol-phosphate synthase subunit HisF: FB2170_10951; imidazole glycerol-phosphate synthase subunit HisH: FB2170_10936.
6) D-erythro-1-(Imidazol-4-yl)glycerol 3-phosphate <=> 3-(Imidazol-4-yl)-2-oxopropyl phosphate. D-erythro-1-(Imidazol-4-yl)glycerol 3-phosphate <=> 3-(Imidazol-4-yl)-2-oxopropyl phosphate + H2O (R03457, EC 4.2.1.19). Catalysed by imidazoleglycerol-phosphate dehydratase / histidinol-phosphatase: FB2170_10931.
7) 3-(Imidazol-4-yl)-2-oxopropyl phosphate <=> L-Histidinol phosphate. L-Histidinol phosphate + 2-Oxoglutarate <=> 3-(Imidazol-4-yl)-2-oxopropyl phosphate + L-Glutamate (R03243, EC 2.6.1.9). Catalysed by histidinol-phosphate aminotransferase: FB2170_10926, FB2170_12386.
8) L-Histidinol phosphate <=> L-Histidinol. L-Histidinol phosphate + H2O <=> L-Histidinol + Orthophosphate (R03013, EC 3.1.3.15). Catalysed by imidazoleglycerol-phosphate dehydratase / histidinol-phosphatase: FB2170_10931.
9) L-Histidinol <=> L-Histidinal. L-Histidinol + NAD+ <=> L-Histidinal + NADH + H+ (R03012, EC 1.1.1.23). Catalysed by histidinol dehydrogenase: FB2170_10921.
10) L-Histidinal <=> L-Histidine. L-Histidinal + H2O + NAD+ <=> L-Histidine + NADH + H+ (R01163, EC 1.1.1.23). Catalysed by histidinol dehydrogenase: FB2170_10921.

Reaction sequence 3:
1) L-Glutamate <=> L-Glutamyl-tRNA(Glu). tRNA(Glu) + L-Glutamate + ATP <=> L-Glutamyl-tRNA(Glu) + Diphosphate + AMP (R05578, EC 6.1.1.17). Catalysed by glutamyl-tRNA synthetase: FB2170_05915.
2) L-Glutamyl-tRNA(Glu) <=> (S)-4-Amino-5-oxopentanoate. L-Glutamyl-tRNA(Glu) + NADPH + H+ <=> (S)-4-Amino-5-oxopentanoate + tRNA(Glu) + NADP+ (R04109, EC 1.2.1.70). Catalysed by glutamyl-tRNA reductase: FB2170_05155.
3) (S)-4-Amino-5-oxopentanoate <=> 5-Aminolevulinate. 5-Aminolevulinate <=> (S)-4-Amino-5-oxopentanoate (R02272, EC 5.4.3.8). Catalysed by glutamate-1-semialdehyde 2,1-aminomutase: FB2170_08894.
4) 5-Aminolevulinate <=> Porphobilinogen. 2 5-Aminolevulinate <=> Porphobilinogen + 2 H2O (R00036, EC 4.2.1.24). Catalysed by porphobilinogen synthase: FB2170_05200.
5) Porphobilinogen <=> Hydroxymethylbilane. 4 Porphobilinogen + H2O <=> Hydroxymethylbilane + 4 Ammonia (R00084, EC 2.5.1.61). Catalysed by hydroxymethylbilane synthase: FB2170_05160.
6) Hydroxymethylbilane <=> Uroporphyrinogen III. Hydroxymethylbilane <=> Uroporphyrinogen III + H2O (R03165, EC 4.2.1.75). Catalysed by uroporphyrinogen-III synthase: FB2170_07739.
7) Uroporphyrinogen III <=> Coproporphyrinogen III. Uroporphyrinogen III <=> Coproporphyrinogen III + 4 CO2 (R03197, EC 4.1.1.37). Catalysed by uroporphyrinogen decarboxylase: FB2170_05165.
8) Coproporphyrinogen III <=> Protoporphyrinogen IX. Coproporphyrinogen III + Oxygen <=> Protoporphyrinogen IX + 2 CO2 + 2 H2O (R03220, EC 1.3.3.3). Catalysed by coproporphyrinogen III oxidase: FB2170_05175. Alternatively: Coproporphyrinogen III + 2 S-Adenosyl-L-methionine <=> Protoporphyrinogen IX + 2 CO2 + 2 L-Methionine + 2 5'-Deoxyadenosine (R06895, EC 1.3.98.3). Catalysed by oxygen-independent coproporphyrinogen III oxidase: FB2170_03835.
9) Protoporphyrinogen IX => Protoporphyrin. Protoporphyrinogen IX + 3 Acceptor <=> Protoporphyrin + 3 Reduced acceptor (R12605, EC 1.3.99.-). Catalysed by protoporphyrinogen IX oxidase: FB2170_05100.
10) Protoporphyrin <=> Heme. Protoporphyrin + Fe2+ <=> Heme + 2 H+ (R00310, EC 4.98.1.1). Catalysed by protoporphyrin/coproporphyrin ferrochelatase: FB2170_05140.

Reaction sequence 4:
1) L-Aspartate <=> 4-Phospho-L-aspartate. ATP + L-Aspartate <=> ADP + 4-Phospho-L-aspartate (R00480, EC 2.7.2.4). Catalysed by aspartate kinase: FB2170_04270; bifunctional aspartokinase / homoserine dehydrogenase 1: FB2170_15118, FB2170_17196.
2) 4-Phospho-L-aspartate <=> L-Aspartate 4-semialdehyde. L-Aspartate 4-semialdehyde + Orthophosphate + NADP+ <=> 4-Phospho-L-aspartate + NADPH + H+ (R02291, EC 1.2.1.11). Catalysed by aspartate-semialdehyde dehydrogenase: FB2170_06325.
3) L-Aspartate 4-semialdehyde <=> (2S,4S)-4-Hydroxy-2,3,4,5-tetrahydrodipicolinate. L-Aspartate 4-semialdehyde + Pyruvate <=> (2S,4S)-4-Hydroxy-2,3,4,5-tetrahydrodipicolinate + H2O (R10147, EC 4.3.3.7). Catalysed by 4-hydroxy-tetrahydrodipicolinate synthase: FB2170_13391.
4) (2S,4S)-4-Hydroxy-2,3,4,5-tetrahydrodipicolinate <=> 2,3,4,5-Tetrahydrodipicolinate. 2,3,4,5-Tetrahydrodipicolinate + NAD+ + H2O <=> (2S,4S)-4-Hydroxy-2,3,4,5-tetrahydrodipicolinate + NADH + H+ (R04198, EC 1.17.1.8). Catalysed by 4-hydroxy-tetrahydrodipicolinate reductase: FB2170_09616. Alternatively: 2,3,4,5-Tetrahydrodipicolinate + NADP+ + H2O <=> (2S,4S)-4-Hydroxy-2,3,4,5-tetrahydrodipicolinate + NADPH + H+ (R04199, EC 1.17.1.8). Catalysed by 4-hydroxy-tetrahydrodipicolinate reductase: FB2170_09616.
5) 2,3,4,5-Tetrahydrodipicolinate <=> LL-2,6-Diaminoheptanedioate. LL-2,6-Diaminoheptanedioate + 2-Oxoglutarate <=> 2,3,4,5-Tetrahydrodipicolinate + L-Glutamate + H2O (R07613, EC 2.6.1.83). Catalysed by LL-diaminopimelate aminotransferase: FB2170_17101.
6) LL-2,6-Diaminoheptanedioate <=> meso-2,6-Diaminoheptanedioate (R02735, EC 5.1.1.7). Catalysed by diaminopimelate epimerase: FB2170_13508.
7) meso-2,6-Diaminoheptanedioate <=> L-Lysine. meso-2,6-Diaminoheptanedioate <=> L-Lysine + CO2 (R00451, EC 4.1.1.20). Catalysed by diaminopimelate decarboxylase: FB2170_00950.

Reaction sequence 5:
1) Chorismate <=> Anthranilate. Chorismate + Ammonia <=> Anthranilate + Pyruvate + H2O (R00985, EC 4.1.3.27). Catalysed by anthranilate synthase component I: FB2170_16281; anthranilate synthase component II: FB2170_16286. Alternatively: Chorismate + L-Glutamine <=> Anthranilate + Pyruvate + L-Glutamate (R00986, EC 4.1.3.27). Catalysed by anthranilate synthase component I: FB2170_16281; anthranilate synthase component II: FB2170_16286.
2) Anthranilate <=> N-(5-Phospho-D-ribosyl)anthranilate. N-(5-Phospho-D-ribosyl)anthranilate + Diphosphate <=> Anthranilate + 5-Phospho-alpha-D-ribose 1-diphosphate (R01073, EC 2.4.2.18). Catalysed by anthranilate phosphoribosyltransferase: FB2170_16291.
3) N-(5-Phospho-D-ribosyl)anthranilate <=> 1-(2-Carboxyphenylamino)-1-deoxy-D-ribulose 5-phosphate (R03509, EC 5.3.1.24). Catalysed by phosphoribosylanthranilate isomerase: FB2170_16301.
4) 1-(2-Carboxyphenylamino)-1-deoxy-D-ribulose 5-phosphate <=> Indoleglycerol phosphate. 1-(2-Carboxyphenylamino)-1-deoxy-D-ribulose 5-phosphate <=> Indoleglycerol phosphate + CO2 + H2O (R03508, EC 4.1.1.48). Catalysed by indole-3-glycerol phosphate synthase: FB2170_16296.
5) Indoleglycerol phosphate <=> L-Tryptophan. L-Serine + Indoleglycerol phosphate <=> L-Tryptophan + D-Glyceraldehyde 3-phosphate + H2O (R02722, EC 4.2.1.20). Catalysed by tryptophan synthase alpha chain: FB2170_16311; tryptophan synthase beta chain: FB2170_09386, FB2170_16306.

Reaction sequence 6:
1) L-Aspartate <=> 4-Phospho-L-aspartate. Reaction R00480 (FB2170_04270, FB2170_15118, FB2170_17196), as in step 1 of reaction sequence 4.
2) 4-Phospho-L-aspartate <=> L-Aspartate 4-semialdehyde. Reaction R02291 (FB2170_06325), as in step 2 of reaction sequence 4.
3) L-Aspartate 4-semialdehyde <=> L-Homoserine. L-Homoserine + NAD+ <=> L-Aspartate 4-semialdehyde + NADH + H+ (R01773, EC 1.1.1.3). Catalysed by bifunctional aspartokinase / homoserine dehydrogenase 1: FB2170_15118, FB2170_17196. Alternatively: L-Homoserine + NADP+ <=> L-Aspartate 4-semialdehyde + NADPH + H+ (R01775, EC 1.1.1.3). Catalysed by bifunctional aspartokinase / homoserine dehydrogenase 1: FB2170_15118, FB2170_17196.
4) L-Homoserine <=> O-Phospho-L-homoserine. ATP + L-Homoserine <=> ADP + O-Phospho-L-homoserine (R01771, EC 2.7.1.39). Catalysed by homoserine kinase: FB2170_15123.
5) O-Phospho-L-homoserine <=> L-Threonine. O-Phospho-L-homoserine + H2O <=> L-Threonine + Orthophosphate (R01466, EC 4.2.3.1). Catalysed by threonine synthase: FB2170_15128.

Reaction sequence 7 (genes listed for only part of it):
1) Geranylgeranyl diphosphate <=> Prephytoene diphosphate. 2 Geranylgeranyl diphosphate <=> Diphosphate + Prephytoene diphosphate (R02065, EC 2.5.1.32). Catalysed by 15-cis-phytoene synthase: FB2170_07629.
2) Prephytoene diphosphate <=> 15-cis-Phytoene. Prephytoene diphosphate <=> Diphosphate + 15-cis-Phytoene (R04218, EC 2.5.1.32). Catalysed by 15-cis-phytoene synthase: FB2170_07629.
3) 15-cis-Phytoene <=> 15,9'-dicis-Phytofluene. Reaction R09653. No gene is listed for this step.
4) 15,9'-dicis-Phytofluene <=> 9,15,9'-tricis-zeta-Carotene. Reaction R09654. No gene is listed for this step.
5) 9,15,9'-tricis-zeta-Carotene <=> 9,9'-dicis-zeta-Carotene. Reaction R09655. No gene is listed for this step.
6) 9,9'-dicis-zeta-Carotene <=> 7,9,9'-tricis-Neurosporene. Reaction R09656. No gene is listed for this step.
7) 7,9,9'-tricis-Neurosporene <=> 7,9,7',9'-tetracis-Lycopene. Reaction R09658. No gene is listed for this step.
8) 7,9,7',9'-tetracis-Lycopene <=> Lycopene. Reaction R07512. No gene is listed for this step.
9) From the product of step 2: 15-cis-Phytoene <=> all-trans-Phytofluene. 15-cis-Phytoene + Acceptor <=> all-trans-Phytofluene + Reduced acceptor (R09692, EC 1.3.99.28, 1.3.99.29, 1.3.99.31). Catalysed by phytoene desaturase: FB2170_07624.
10) all-trans-Phytofluene <=> all-trans-zeta-Carotene. all-trans-Phytofluene + Acceptor <=> all-trans-zeta-Carotene + Reduced acceptor (R04787, EC 1.3.99.28, 1.3.99.29, 1.3.99.31). Catalysed by phytoene desaturase: FB2170_07624.
11) all-trans-zeta-Carotene <=> all-trans-Neurosporene. all-trans-zeta-Carotene + Reduced acceptor + Oxygen <=> all-trans-Neurosporene + 2 H2O + Acceptor (R04798, EC 1.3.99.26, 1.3.99.28, 1.3.99.31). Catalysed by phytoene desaturase: FB2170_07624.
12) all-trans-Neurosporene <=> Lycopene. all-trans-Neurosporene + Reduced acceptor + Oxygen <=> Lycopene + Acceptor + 2 H2O (R04800, EC 1.3.99.26, 1.3.99.31). Catalysed by phytoene desaturase: FB2170_07624.

Reaction sequence 8:
1) 3-Methyl-2-oxobutanoic acid + Acetyl-CoA <=> alpha-Isopropylmalate. alpha-Isopropylmalate + CoA <=> Acetyl-CoA + 3-Methyl-2-oxobutanoic acid + H2O (R01213, EC 2.3.3.13). Catalysed by 2-isopropylmalate synthase: FB2170_13141.
2) alpha-Isopropylmalate <=> (2R,3S)-3-Isopropylmalate. alpha-Isopropylmalate <=> 2-Isopropylmaleate + H2O (R03968, EC 4.2.1.33). Catalysed by 3-isopropylmalate/(R)-2-methylmalate dehydratase large subunit: FB2170_12246; 3-isopropylmalate/(R)-2-methylmalate dehydratase small subunit: FB2170_12251. Then: (2R,3S)-3-Isopropylmalate <=> 2-Isopropylmaleate + H2O (R04001, EC 4.2.1.33). Catalysed by 3-isopropylmalate/(R)-2-methylmalate dehydratase large subunit: FB2170_12246; 3-isopropylmalate/(R)-2-methylmalate dehydratase small subunit: FB2170_12251.
3) (2R,3S)-3-Isopropylmalate => 4-Methyl-2-oxopentanoate. (2R,3S)-3-Isopropylmalate + NAD+ <=> (2S)-2-Isopropyl-3-oxosuccinate + NADH + H+ (R04426, EC 1.1.1.85). Catalysed by 3-isopropylmalate dehydrogenase: FB2170_12261, FB2170_13146. Then: 4-Methyl-2-oxopentanoate + CO2 <=> (2S)-2-Isopropyl-3-oxosuccinate (R01652). Non-enzymatic.

Reaction sequence 9:
1) D-Glucose 1-phosphate <=> dTDP-glucose. dTTP + D-Glucose 1-phosphate <=> Diphosphate + dTDP-glucose (R02328, EC 2.7.7.24). Catalysed by glucose-1-phosphate thymidylyltransferase: FB2170_05810.
2) dTDP-glucose <=> dTDP-4-oxo-6-deoxy-D-glucose. dTDP-glucose <=> dTDP-4-oxo-6-deoxy-D-glucose + H2O (R06513, EC 4.2.1.46). Catalysed by dTDP-glucose 4,6-dehydratase: FB2170_05735, FB2170_05815.
3) dTDP-4-oxo-6-deoxy-D-glucose <=> dTDP-4-dehydro-beta-L-rhamnose (R06514, EC 5.1.3.13). Catalysed by dTDP-4-dehydrorhamnose 3,5-epimerase: FB2170_05805.
4) dTDP-4-dehydro-beta-L-rhamnose <=> dTDP-L-rhamnose. dTDP-L-rhamnose + NADP+ <=> dTDP-4-dehydro-beta-L-rhamnose + NADPH + H+ (R02777, EC 1.1.1.133). Catalysed by dTDP-4-dehydrorhamnose reductase: FB2170_05800.

Reaction sequence 10:
1) Dimethylallyl diphosphate + Isopentenyl diphosphate <=> Geranyl diphosphate. Dimethylallyl diphosphate + Isopentenyl diphosphate <=> Diphosphate + Geranyl diphosphate (R01658, EC 2.5.1.1). Catalysed by geranylgeranyl diphosphate synthase, type II: FB2170_04750.
2) Geranyl diphosphate + Isopentenyl diphosphate <=> trans,trans-Farnesyl diphosphate. Geranyl diphosphate + Isopentenyl diphosphate <=> Diphosphate + trans,trans-Farnesyl diphosphate (R02003, EC 2.5.1.10). Catalysed by geranylgeranyl diphosphate synthase, type II: FB2170_04750.
3) trans,trans-Farnesyl diphosphate + Isopentenyl diphosphate <=> Geranylgeranyl diphosphate. trans,trans-Farnesyl diphosphate + Isopentenyl diphosphate <=> Diphosphate + Geranylgeranyl diphosphate (R02061, EC 2.5.1.29). Catalysed by geranylgeranyl diphosphate synthase, type II: FB2170_04750.

Reaction sequence 11 (genes listed for only part of it):
1) Chorismate <=> Isochorismate (R01717, EC 5.4.4.2). Catalysed by isochorismate synthase: FB2170_12911.
2) Isochorismate <=> 2-Succinyl-5-enolpyruvyl-6-hydroxy-3-cyclohexene-1-carboxylate. Isochorismate + 2-Oxoglutarate <=> 2-Succinyl-5-enolpyruvyl-6-hydroxy-3-cyclohexene-1-carboxylate + CO2 (R08165, EC 2.2.1.9). Catalysed by 2-succinyl-5-enolpyruvyl-6-hydroxy-3-cyclohexene-1-carboxylate synthase: FB2170_12906.
3) 2-Succinyl-5-enolpyruvyl-6-hydroxy-3-cyclohexene-1-carboxylate <=> (1R,6R)-6-Hydroxy-2-succinylcyclohexa-2,4-diene-1-carboxylate. Reaction R08166. No gene is listed for this step.
4) (1R,6R)-6-Hydroxy-2-succinylcyclohexa-2,4-diene-1-carboxylate <=> 2-Succinylbenzoate. 2-Succinylbenzoate + H2O <=> (1R,6R)-6-Hydroxy-2-succinylcyclohexa-2,4-diene-1-carboxylate (R04031, EC 4.2.1.113). Catalysed by o-succinylbenzoate synthase: FB2170_12851.
5) 2-Succinylbenzoate <=> 2-Succinylbenzoyl-CoA. ATP + 2-Succinylbenzoate + CoA <=> AMP + Diphosphate + 2-Succinylbenzoyl-CoA (R04030, EC 6.2.1.26). Catalysed by o-succinylbenzoate---CoA ligase: FB2170_12841.
6) 2-Succinylbenzoyl-CoA <=> 1,4-Dihydroxy-2-naphthoyl-CoA. 2-Succinylbenzoyl-CoA <=> 1,4-Dihydroxy-2-naphthoyl-CoA + H2O (R07263, EC 4.1.3.36). Catalysed by naphthoate synthase: FB2170_11391.
7) 1,4-Dihydroxy-2-naphthoyl-CoA <=> 1,4-Dihydroxy-2-naphthoate. 1,4-Dihydroxy-2-naphthoyl-CoA + H2O <=> 1,4-Dihydroxy-2-naphthoate + CoA (R07262, EC 3.1.2.28). Catalysed by 1,4-dihydroxy-2-naphthoyl-CoA hydrolase: FB2170_12916.
8) 1,4-Dihydroxy-2-naphthoate + all-trans-Polyprenyl diphosphate <=> Demethylmenaquinol. all-trans-Polyprenyl diphosphate + 1,4-Dihydroxy-2-naphthoate <=> Demethylmenaquinol + Diphosphate + CO2 (R10757, EC 2.5.1.74). Catalysed by 1,4-dihydroxy-2-naphthoate polyprenyltransferase: FB2170_12886.
9) Demethylmenaquinol <=> Menaquinol. Demethylmenaquinol + S-Adenosyl-L-methionine <=> Menaquinol + S-Adenosyl-L-homocysteine (R09736, EC 2.1.1.163). Catalysed by demethylmenaquinone methyltransferase / 2-methoxy-6-polyprenyl-1,4-benzoquinol methylase: FB2170_16771.

Reaction sequence 12 (genes listed for only part of it):
1) L-Glutamyl-tRNA(Glu) <=> (S)-4-Amino-5-oxopentanoate. Reaction R04109 (FB2170_05155), as in step 2 of reaction sequence 3.
2) (S)-4-Amino-5-oxopentanoate <=> 5-Aminolevulinate. Reaction R02272 (FB2170_08894), as in step 3 of reaction sequence 3.
3) 5-Aminolevulinate <=> Porphobilinogen. Reaction R00036 (FB2170_05200), as in step 4 of reaction sequence 3.
4) Porphobilinogen <=> Hydroxymethylbilane. Reaction R00084 (FB2170_05160), as in step 5 of reaction sequence 3.
5) Hydroxymethylbilane <=> Uroporphyrinogen III. Reaction R03165 (FB2170_07739), as in step 6 of reaction sequence 3.
6) Uroporphyrinogen III <=> Precorrin 2. 2 S-Adenosyl-L-methionine + Uroporphyrinogen III <=> 2 S-Adenosyl-L-homocysteine + Precorrin 2 (R03194, EC 2.1.1.107). Catalysed by uroporphyrin-III C-methyltransferase: FB2170_17156.
7) Precorrin 2 <=> Sirohydrochlorin. Precorrin 2 + NAD+ <=> Sirohydrochlorin + NADH + H+ (R03947, EC 1.3.1.76). Catalysed by precorrin-2 dehydrogenase: FB2170_17151.
8) Sirohydrochlorin <=> Siroheme. Reaction R02864. No gene is listed for this step.

Reaction sequence 13 (genes listed for only part of it):
1) Phosphoenolpyruvate + D-Erythrose 4-phosphate <=> 2-Dehydro-3-deoxy-D-arabino-heptonate 7-phosphate. Reaction R01826. No gene is listed for this step.
2) 2-Dehydro-3-deoxy-D-arabino-heptonate 7-phosphate <=> 3-Dehydroquinate. 2-Dehydro-3-deoxy-D-arabino-heptonate 7-phosphate <=> 3-Dehydroquinate + Orthophosphate (R03083, EC 4.2.3.4). Catalysed by 3-dehydroquinate synthase: FB2170_10821.
3) 3-Dehydroquinate <=> 3-Dehydroshikimate. 3-Dehydroquinate <=> 3-Dehydroshikimate + H2O (R03084, EC 4.2.1.10). Catalysed by 3-dehydroquinate dehydratase II: FB2170_15453.
4) 3-Dehydroshikimate <=> Shikimate. Reaction R02413. No gene is listed for this step.
5) Shikimate <=> Shikimate 3-phosphate. ATP + Shikimate <=> ADP + Shikimate 3-phosphate (R02412, EC 2.7.1.71). Catalysed by shikimate kinase: FB2170_00095.
6) Shikimate 3-phosphate <=> 5-O-(1-Carboxyvinyl)-3-phosphoshikimate. Phosphoenolpyruvate + Shikimate 3-phosphate <=> Orthophosphate + 5-O-(1-Carboxyvinyl)-3-phosphoshikimate (R03460, EC 2.5.1.19). Catalysed by 3-phosphoshikimate 1-carboxyvinyltransferase: FB2170_17056.
7) 5-O-(1-Carboxyvinyl)-3-phosphoshikimate <=> Chorismate. 5-O-(1-Carboxyvinyl)-3-phosphoshikimate <=> Chorismate + Orthophosphate (R01714, EC 4.2.3.5). Catalysed by chorismate synthase: FB2170_12006.

Reaction sequence 14 (genes listed for only part of it):
1) Acetyl-CoA + Oxaloacetate <=> Citrate. Citrate + CoA <=> Acetyl-CoA + H2O + Oxaloacetate (R00351, EC 2.3.3.1). Catalysed by citrate synthase: FB2170_02365.
2) Citrate <=> cis-Aconitate. Citrate <=> cis-Aconitate + H2O (R01325, EC 4.2.1.3). Catalysed by aconitate hydratase A / 2-methylisocitrate dehydratase: FB2170_00500.
3) cis-Aconitate <=> Isocitrate. Isocitrate <=> cis-Aconitate + H2O (R01900, EC 4.2.1.3). Catalysed by aconitate hydratase A / 2-methylisocitrate dehydratase: FB2170_00500.
4) Isocitrate <=> Glyoxylate. Reaction R00479. No gene is listed for this step.
5) Acetyl-CoA + Glyoxylate => (S)-Malate. Reaction R00472 or R00473 then R10612. No gene is listed for this step.
6) (S)-Malate <=> Oxaloacetate. (S)-Malate + NAD+ <=> Oxaloacetate + NADH + H+ (R00342, EC 1.1.1.37). Catalysed by malate dehydrogenase: FB2170_01791.

Reaction sequence 15 (genes listed for only part of it):
1) L-Valine <=> 3-Methyl-2-oxobutanoic acid. Reaction R01214 (FB2170_01167, FB2170_10369), as in step 5 of reaction sequence 1.
2) 3-Methyl-2-oxobutanoic acid <=> 2-Dehydropantoate. 5,10-Methylenetetrahydrofolate + 3-Methyl-2-oxobutanoic acid + H2O <=> Tetrahydrofolate + 2-Dehydropantoate (R01226, EC 2.1.2.11). Catalysed by 3-methyl-2-oxobutanoate hydroxymethyltransferase: FB2170_13111.
3) 2-Dehydropantoate <=> (R)-Pantoate. Reaction R02472. No gene is listed for this step.
4) New starting compound: L-Aspartate <=> beta-Alanine. L-Aspartate <=> beta-Alanine + CO2 (R00489, EC 4.1.1.11). Catalysed by aspartate 1-decarboxylase: FB2170_07374.
5) (R)-Pantoate + beta-Alanine <=> Pantothenate. ATP + (R)-Pantoate + beta-Alanine <=> AMP + Diphosphate + Pantothenate (R02473, EC 6.3.2.1). Catalysed by pantoate--beta-alanine ligase: FB2170_07379.

Reaction sequence 16 (genes listed for only part of it):
1) Acetyl-CoA <=> Acetoacetyl-CoA. 2 Acetyl-CoA <=> CoA + Acetoacetyl-CoA (R00238, EC 2.3.1.16, 2.3.1.9). Catalysed by acetyl-CoA C-acetyltransferase: FB2170_15078; acetyl-CoA acyltransferase: FB2170_13968.
2) Acetoacetyl-CoA + Acetyl-CoA <=> (S)-3-Hydroxy-3-methylglutaryl-CoA. Reaction R01978. No gene is listed for this step.
3) (S)-3-Hydroxy-3-methylglutaryl-CoA <=> (R)-Mevalonate. Reaction R02082. No gene is listed for this step.
4) (R)-Mevalonate <=> (R)-5-Phosphomevalonate. ATP + (R)-Mevalonate <=> ADP + (R)-5-Phosphomevalonate (R02245, EC 2.7.1.36). Catalysed by mevalonate kinase: FB2170_08219.
5) (R)-5-Phosphomevalonate <=> (R)-5-Diphosphomevalonate. Reaction R03245. No gene is listed for this step.
6) (R)-5-Diphosphomevalonate <=> Isopentenyl diphosphate. ATP + (R)-5-Diphosphomevalonate <=> ADP + Orthophosphate + Isopentenyl diphosphate + CO2 (R01121, EC 4.1.1.33). Catalysed by diphosphomevalonate decarboxylase: FB2170_08214.
7) Isopentenyl diphosphate <=> Dimethylallyl diphosphate (R01123, EC 5.3.3.2). Catalysed by isopentenyl-diphosphate Delta-isomerase: FB2170_16116.

Reaction sequence 17 (genes listed for only part of it):
1) Ammonia <=> L-Glutamine. ATP + L-Glutamate + Ammonia <=> ADP + Orthophosphate + L-Glutamine (R00253, EC 6.3.1.2). Catalysed by glutamine synthetase: FB2170_01322, FB2170_01327.
2) L-Glutamine <=> Carbamoyl phosphate. 2 ATP + L-Glutamine + HCO3- + H2O <=> 2 ADP + Orthophosphate + L-Glutamate + Carbamoyl phosphate (R00575, EC 6.3.5.5). Catalysed by carbamoyl-phosphate synthase large subunit: FB2170_13823; carbamoyl-phosphate synthase small subunit: FB2170_02380.
3) Carbamoyl phosphate <=> L-Citrulline. Reaction R01398. No gene is listed for this step.
4) L-Citrulline <=> N-(L-Arginino)succinate. ATP + L-Citrulline + L-Aspartate <=> AMP + Diphosphate + N-(L-Arginino)succinate (R01954, EC 6.3.4.5). Catalysed by argininosuccinate synthase: FB2170_08294.
5) N-(L-Arginino)succinate <=> L-Arginine. N-(L-Arginino)succinate <=> Fumarate + L-Arginine (R01086, EC 4.3.2.1). Catalysed by argininosuccinate lyase: FB2170_08244.
6) L-Arginine <=> CO2 + Ammonia. Reaction R13308. No gene is listed for this step.

Reaction sequence 18:
1) Chorismate <=> Prephenate (R01715, EC 5.4.99.5). Catalysed by chorismate mutase: FB2170_17091.
2) Prephenate <=> Phenylpyruvate. Prephenate <=> Phenylpyruvate + H2O + CO2 (R01373, EC 4.2.1.51). Catalysed by prephenate dehydratase: FB2170_17106.
3) Phenylpyruvate <=> L-Phenylalanine. L-Phenylalanine + 2-Oxoglutarate <=> Phenylpyruvate + L-Glutamate (R00694, EC 2.6.1.1, 2.6.1.9). Catalysed by aspartate aminotransferase: FB2170_16476, FB2170_16756; histidinol-phosphate aminotransferase: FB2170_10926, FB2170_12386.

Reaction sequence 19 (genes listed for only part of it):
1) Lycopene <=> gamma-Carotene. Reaction R05341. No gene is listed for this step.
2) gamma-Carotene <=> beta-Carotene. Reaction R03824. No gene is listed for this step.
3) beta-Carotene <=> beta-Cryptoxanthin. beta-Carotene + 2 Reduced ferredoxin + H+ + Oxygen <=> beta-Cryptoxanthin + 2 Oxidized ferredoxin + H2O (R07558, EC 1.14.15.24). Catalysed by beta-carotene 3-hydroxylase: FB2170_07634.
4) beta-Cryptoxanthin <=> Zeaxanthin. beta-Cryptoxanthin + 2 Reduced ferredoxin + H+ + Oxygen <=> Zeaxanthin + 2 Oxidized ferredoxin + H2O (R07559, EC 1.14.15.24). Catalysed by beta-carotene 3-hydroxylase: FB2170_07634.

Further reactions:
* 3-Oxo-OPC8-CoA <=> OPC6-CoA. OPC6-CoA + Acetyl-CoA <=> CoA + 3-Oxo-OPC8-CoA (R07891, EC 2.3.1.16). Catalysed by acetyl-CoA acyltransferase: FB2170_13968.
* 3-Oxo-OPC6-CoA <=> OPC4-CoA. OPC4-CoA + Acetyl-CoA <=> CoA + 3-Oxo-OPC6-CoA (R07895, EC 2.3.1.16). Catalysed by acetyl-CoA acyltransferase: FB2170_13968.
* 3-Oxo-OPC4-CoA <=> (+)-7-Isojasmonic acid CoA. (+)-7-Isojasmonic acid CoA + Acetyl-CoA <=> CoA + 3-Oxo-OPC4-CoA (R07899, EC 2.3.1.16). Catalysed by acetyl-CoA acyltransferase: FB2170_13968.
* (S)-3-Hydroxy-3-methylglutaryl-CoA <=> (R)-Mevalonate. (R)-Mevalonate + CoA + 2 NAD+ <=> (S)-3-Hydroxy-3-methylglutaryl-CoA + 2 NADH + 2 H+ (R02081, EC 1.1.1.88). Catalysed by hydroxymethylglutaryl-CoA reductase: FB2170_08454.
* Glycine <=> L-Serine. 5,10-Methylenetetrahydrofolate + Glycine + H2O <=> Tetrahydrofolate + L-Serine (R00945, EC 2.1.2.1). Catalysed by glycine hydroxymethyltransferase: FB2170_13241.
* Hydroxypyruvate <=> D-Glycerate. D-Glycerate + NAD+ <=> Hydroxypyruvate + NADH + H+ (R01388, EC 1.1.1.81). Catalysed by glyoxylate/hydroxypyruvate reductase: FB2170_11281.
* Hydroxypyruvate <=> D-Glycerate. D-Glycerate + NADP+ <=> Hydroxypyruvate + NADPH + H+ (R01392, EC 1.1.1.79, 1.1.1.81). Catalysed by glyoxylate/hydroxypyruvate reductase: FB2170_11281.
* Glycine <=> Ammonia. Glycine + Tetrahydrofolate + NAD+ <=> 5,10-Methylenetetrahydrofolate + Ammonia + CO2 + NADH + H+ (R01221, EC 1.4.1.27). Catalysed by glycine cleavage system P protein (glycine dehydrogenase): FB2170_02695; dihydrolipoyl dehydrogenase: FB2170_12491, FB2170_15363; glycine cleavage system T protein (aminomethyltransferase): FB2170_15133; glycine cleavage system H protein: FB2170_03015.
* GTP <=> 2,5-Diamino-6-(5-phospho-D-ribosylamino)pyrimidin-4(3H)-one. GTP + 4 H2O <=> Formate + 2,5-Diamino-6-(5-phospho-D-ribosylamino)pyrimidin-4(3H)-one + 2 Orthophosphate (R00425, EC 3.5.4.25). Catalysed by 3,4-dihydroxy 2-butanone 4-phosphate synthase / GTP cyclohydrolase II: FB2170_12556.
* 2,5-Diamino-6-(5-phospho-D-ribosylamino)pyrimidin-4(3H)-one <=> 5-Amino-6-(5'-phosphoribosylamino)uracil. 2,5-Diamino-6-(5-phospho-D-ribosylamino)pyrimidin-4(3H)-one + H2O <=> 5-Amino-6-(5'-phosphoribosylamino)uracil + Ammonia (R03459, EC 3.5.4.26). Catalysed by diaminohydroxyphosphoribosylaminopyrimidine deaminase / 5-amino-6-(5-phosphoribosylamino)uracil reductase: FB2170_13453.
* 5-Amino-6-(5'-phosphoribosylamino)uracil <=> 5-Amino-6-(5'-phospho-D-ribitylamino)uracil. 5-Amino-6-(5'-phospho-D-ribitylamino)uracil + NADP+ <=> 5-Amino-6-(5'-phosphoribosylamino)uracil + NADPH + H+ (R03458, EC 1.1.1.193). Catalysed by diaminohydroxyphosphoribosylaminopyrimidine deaminase / 5-amino-6-(5-phosphoribosylamino)uracil reductase: FB2170_13453.
* D-Ribulose 5-phosphate <=> L-3,4-Dihydroxybutan-2-one 4-phosphate. D-Ribulose 5-phosphate <=> L-3,4-Dihydroxybutan-2-one 4-phosphate + Formate (R07281, EC 4.1.99.12). Catalysed by 3,4-dihydroxy 2-butanone 4-phosphate synthase / GTP cyclohydrolase II: FB2170_12556.
* 5-Amino-6-(1-D-ribitylamino)uracil + L-3,4-Dihydroxybutan-2-one 4-phosphate <=> 6,7-Dimethyl-8-(D-ribityl)lumazine. 5-Amino-6-(1-D-ribitylamino)uracil + L-3,4-Dihydroxybutan-2-one 4-phosphate <=> 6,7-Dimethyl-8-(D-ribityl)lumazine + 2 H2O + Orthophosphate (R04457, EC 2.5.1.78). Catalysed by 6,7-dimethyl-8-ribityllumazine synthase: FB2170_09571.
* Riboflavin <=> FMN. ATP + Riboflavin <=> ADP + FMN (R00549, EC 2.7.1.26). Catalysed by riboflavin kinase / FMN adenylyltransferase: FB2170_04185.
* FMN <=> FAD. ATP + FMN <=> Diphosphate + FAD (R00161, EC 2.7.7.2). Catalysed by riboflavin kinase / FMN adenylyltransferase: FB2170_04185.
* 2-Methoxy-6-all-trans-polyprenyl-1,4-benzoquinol <=> 5-Methoxy-2-methyl-3-(all-trans-polyprenyl)benzene-1,4-diol. S-Adenosyl-L-methionine + 2-Methoxy-6-all-trans-polyprenyl-1,4-benzoquinol <=> S-Adenosyl-L-homocysteine + 5-Methoxy-2-methyl-3-(all-trans-polyprenyl)benzene-1,4-diol (R09737, EC 2.1.1.201). Catalysed by demethylmenaquinone methyltransferase / 2-methoxy-6-polyprenyl-1,4-benzoquinol methylase: FB2170_16771.
* D-Fructose 6-phosphate <=> D-Mannose 6-phosphate. D-Mannose 6-phosphate <=> D-Fructose 6-phosphate (R00772, EC 5.3.1.8). Catalysed by mannose-6-phosphate isomerase: FB2170_16106.
* D-Mannose 1-phosphate <=> GDP-mannose. GTP + D-Mannose 1-phosphate <=> Diphosphate + GDP-mannose (R00885, EC 2.7.7.13). Catalysed by mannose-1-phosphate guanylyltransferase: FB2170_17321.
* D-Glyceraldehyde 3-phosphate + Pyruvate <=> 1-Deoxy-D-xylulose 5-phosphate. Pyruvate + D-Glyceraldehyde 3-phosphate <=> 1-Deoxy-D-xylulose 5-phosphate + CO2 (R05636, EC 2.2.1.7). Catalysed by 1-deoxy-D-xylulose-5-phosphate synthase: FB2170_04810.
* Anthraniloyl-CoA <=> 2-Methylquinolin-4-ol. Anthraniloyl-CoA + 2 Malonyl-CoA <=> 2-Methylquinolin-4-ol + 3 CO2 + 3 CoA (R12049, EC 2.3.1.-). Catalysed by acyl carrier protein: FB2170_06560.
* Indoleglycerol phosphate <=> Indole. Indoleglycerol phosphate <=> Indole + D-Glyceraldehyde 3-phosphate (R02340, EC 4.2.1.20). Catalysed by tryptophan synthase alpha chain: FB2170_16311; tryptophan synthase beta chain: FB2170_09386, FB2170_16306.
* L-Methionine <=> S-Adenosyl-L-methionine. Orthophosphate + Diphosphate + S-Adenosyl-L-methionine <=> ATP + L-Methionine + H2O (R00177, EC 2.5.1.6). Catalysed by S-adenosylmethionine synthetase: FB2170_17206.
* L-Tryptophan <=> Tryptamine. L-Tryptophan <=> Tryptamine + CO2 (R00685, EC 4.1.1.105, 4.1.1.28). Catalysed by aromatic-L-amino-acid/L-tryptophan decarboxylase: FB2170_14043, FB2170_15768.
* ADP-glucose <=> Amylose. ADP-glucose + Amylose <=> ADP + Amylose (R02421, EC 2.4.1.21). Catalysed by starch synthase: FB2170_02370, FB2170_07384.
* Amylose <=> Starch (R02110, EC 2.4.1.18). Catalysed by 1,4-alpha-glucan branching enzyme: FB2170_15343.
* L-Serine <=> O-Acetyl-L-serine. L-Serine + Acetyl-CoA <=> O-Acetyl-L-serine + CoA (R00586, EC 2.3.1.30). Catalysed by serine O-acetyltransferase: FB2170_11206.
* alpha-Carotene <=> Zeinoxanthin. alpha-Carotene + 2 Reduced ferredoxin + H+ + Oxygen <=> Zeinoxanthin + 2 Oxidized ferredoxin + H2O (R07530, EC 1.14.15.24). Catalysed by beta-carotene 3-hydroxylase: FB2170_07634.
* Canthaxanthin <=> Phoenicoxanthin. Canthaxanthin + 2 Reduced ferredoxin + H+ + Oxygen <=> Phoenicoxanthin + 2 Oxidized ferredoxin + H2O (R07568, EC 1.14.15.24). Catalysed by beta-carotene 3-hydroxylase: FB2170_07634.
* Phoenicoxanthin <=> Astaxanthin. Phoenicoxanthin + 2 Reduced ferredoxin + H+ + Oxygen <=> Astaxanthin + 2 Oxidized ferredoxin + H2O (R07572, EC 1.14.15.24). Catalysed by beta-carotene 3-hydroxylase: FB2170_07634.
* L-Arogenate <=> L-Phenylalanine. L-Arogenate <=> L-Phenylalanine + H2O + CO2 (R00691, EC 4.2.1.51). Catalysed by prephenate dehydratase: FB2170_17106.

This pathway is Biosynthesis of secondary metabolites - Maribacter sp. HTCC2170.
KEGG pathway fbc01110
Class: Pathway map
